One subsystem of 1307427.5 (emmamglass/Bacterial_Pathogens_GENRE_Database), a genome-scale metabolic model of Fusobacterium vincentii ChDC F8: 7 reactions and 15 genes.
The model file names no subsystems; reactions are grouped by the subsystem or pathway that their identifiers have in BiGG, VMH, KEGG or MetaCyc, so a group may be only a fragment of its pathway.
Gene identifiers with a prefix, such as mauu:NCTC10437_03774, appear to be sequence matches in KEGG and can belong to other species.

1. Hydrogen selenide:NADP+ oxidoreductase, EC 1.8.1.-, 1.8.1.9
   Selenite + 3 NADPH + 4 H+ <=> 3 H2O + 3 NADP + Selenide  (cytosol)
   Genes: mauu:NCTC10437_03774 or fnc:HMPREF0946_01371 or fnt:HMPREF0405_00629

2. methaneselenol:NADP+ oxidoreductase, EC 1.8.1.9
   Methylselenic acid + 2 NADPH + 3 H+ <=> Methaneselenol + 2 H2O + 2 NADP  (cytosol)
   Genes: mauu:NCTC10437_03774 or fnc:HMPREF0946_01371 or fnt:HMPREF0405_00629

3. Selenomethionine methanethiol-lyase (deaminating), EC 4.4.1.1, 4.4.1.11
   Selenomethionine + H2O <=> Methaneselenol + NH3 + 2-Oxobutyrate  (cytosol)
   Genes: cbi:CLJ_B0032 or fnc:HMPREF0946_01423

4. ATP:selenate adenylyltransferase, EC 2.7.7.4
   Selenate + ATP <=> Adenylylselenate + PPi  (cytosol)
   Genes: ate:Athe_1194 or azm:DM194_02820 or nmv:NITMOv2_0338 or pmob:HG718_01310 or bvo:Pan97_30300

5. Selenocystathionine L-homocysteine-lyase (deaminating), EC 4.4.1.8
   Selenocystathionine + H2O <=> NH3 + Pyruvate + Selenohomocysteine  (cytosol)
   Genes: fnt:HMPREF0405_00584

6. 5-methyltetrahydropteroyltri-L-glutamate:L-selenohomocysteine Se-methyltransferase, EC 2.1.1.13, 2.1.1.14
   5-Methyltetrahydropteroyltri-L-glutamate + Selenohomocysteine <=> Tetrahydropteroyltri-L-glutamate + Selenomethionine  (cytosol)
   Genes: daa:AKL17_2636 or fnt:HMPREF0405_01436

7. Selenomethionine:tRNAMet ligase (AMP-forming), EC 6.1.1.10
   ATP + 2 H+ + Selenomethionine + tRNA(Met) <=> Selenomethionyl-tRNA(Met) + PPi + AMP  (cytosol)
   Genes: fnt:HMPREF0405_00512 or mln:A9174_32395

Genes: daa:AKL17_2636, fnt:HMPREF0405_01436, mauu:NCTC10437_03774, fnc:HMPREF0946_01371, fnt:HMPREF0405_00629, cbi:CLJ_B0032, fnc:HMPREF0946_01423, ate:Athe_1194, azm:DM194_02820, nmv:NITMOv2_0338, pmob:HG718_01310, bvo:Pan97_30300, fnt:HMPREF0405_00512, mln:A9174_32395, fnt:HMPREF0405_00584

Subsystem: Selenocompound metabolism